purine nucleobases degradation II (anaerobic) in Clostridiales bacterium
Subsystem of Generated by homology with MetaCyc database (JunGeng/Microbiota-D3), a genome-scale metabolic model of Clostridiales bacterium. It holds 10 reactions and 23 genes.

- guanine + H+ + H2O -> ammonium + xanthine in the system. guanine deaminase (EC 3.5.4.3), encoded by WP_008721461.1.
- NAD+ + H2O + xanthine <-> NADH + H+ + urate in the system. xanthine:NAD+ oxidoreductase;xanthine dehydrogenase (EC 1.17.1.4), encoded by WP_008717509.1 or WP_008717511.1 or WP_008717897.1 or WP_008720135.1 or WP_008720136.1 or WP_008721465.1 or WP_008721467.1 or WP_008721468.1.
- L-serine + H4PteGlun <-> glycine + (-)CH2H4folate + H2O in the system. serine hydroxymethyltransferase;5,10-methylenetetrahydrofolate:glycine hydroxymethyltransferase (EC 2.1.2.1), encoded by WP_008719357.1.
- (-)CH2H4folate + NADP+ <-> 5-10-METHENYL-THF-GLU-N + NADPH in the system. NADP-dependent methylene tetrahydrofolate dehydrogenase;NADP+-dependent methylenetetrahydrofolate dehydrogenase;NADP-dependent methylenetetrahydrofolate dehydrogenase;5,10-methylenetetrahydrofolate:NADP+ oxidoreductase (EC 1.5.1.5), encoded by WP_008718769.1.
- 5-10-METHENYL-THF-GLU-N + H2O <-> FORMYL-THF-GLU-N + H+ in the system. methenyl tetrahydrofolate cyclohydrolase;methenyltetrahydrofolate cyclohydrolase;5,10-methenyltetrahydrofolate 5-hydrolase (decyclizing);5,10-methenyl-tetrahydropteroyl-[gamma-Glu] 5-hydrolase (decyclizing) (EC 3.5.4.9), encoded by WP_008718769.1 or WP_008718771.1.
- 2-iminopropanoate + H2O -> ammonium + pyruvate in the system. 2-iminopropanoate deaminase (EC 3.5.99.10), encoded by WP_008716881.1 or WP_008724229.1.
- coenzyme A + 2 Oxidized-ferredoxins + pyruvate <-> acetyl-CoA + CO2 + H+ + 2 Reduced-ferredoxins in the system. pyruvate synthase;pyruvate:ferredoxin oxidoreductase;pyruvate ferredoxin oxidoreductase;pyruvate-ferredoxin oxidoreductase (EC 1.2.7.1), encoded by WP_008716618.1 or WP_008718218.1.
- acetyl-CoA + phosphate <-> acetyl phosphate + coenzyme A in the system. phosphate acetyltransferase;phosphotransacetylase (EC 2.3.1.8), encoded by WP_008717090.1 or WP_008717469.1 or WP_008726001.1.
- acetate + ATP <-> acetyl phosphate + ADP in the system. acetate kinase (EC 2.7.2.1), encoded by WP_008717094.1 or WP_008725999.1 or WP_008726092.1.
- formate + NAD+ <-> CO2 + NADH in the system. NAD-dependent formate dehydrogenase;NAD+-dependent formate dehydrogenase (EC 1.17.1.9), encoded by WP_083795182.1.

Genes: WP_008717509.1, WP_008717511.1, WP_008717897.1, WP_008720135.1, WP_008720136.1, WP_008721465.1, WP_008721467.1, WP_008721468.1, WP_008721461.1, WP_008719357.1, WP_008716881.1, WP_008724229.1, WP_008717094.1, WP_008725999.1, WP_008726092.1, WP_008716618.1, WP_008718218.1, WP_083795182.1, WP_008717090.1, WP_008717469.1, WP_008726001.1, WP_008718769.1, WP_008718771.1